One subsystem of AGORA2 Staphylococcus aureus M0330, a genome-scale metabolic model of Staphylococcus aureus M0330, version 2.01: 24 reactions and 25 genes.

reaction | equation | compartment | EC | gene rule | PMID
5-deoxyadenosine nuclosidase | 5-Deoxyadenosine + H2O → 5-deoxyribose + Adenine | cytosol | - | - | -
acetylornithine transaminase | N(2)-acetyl-L-ornithine + 2-Oxoglutarate ⇌ 2-acetamido-5-oxopentanoate + L-glutamate | cytosol | 2.6.1.11 | 1157023.3.826_7.peg | -
ornithine transacetylase | N(2)-acetyl-L-ornithine + L-glutamate ⇌ N-acetyl-L-glutamate(2-) + Ornithine | cytosol | 2.3.1.35 | 1157023.3.2598_17.peg | -
acetylglutamate kinase | N-acetyl-L-glutamate(2-) + ATP → N-acetyl-L-gamma-glutamyl phosphate(3-) + ADP | cytosol | 2.7.2.8 | 1157023.3.825_19_1.peg | -
ornithine transaminase | 2-Oxoglutarate + Ornithine → L-Glutamate 5-semialdehyde + L-glutamate | cytosol | 2.6.1.13 | SYM_RS08115 | -
Adenosylmethionine Decarboxylase | S-Adenosyl-L-methionine + H+ → S-Adenosylmethioninamine + CO2 | cytosol | 4.1.1.50 | - | -
allophanate hydrolase | Allophanate + H2O + 3 H+ → 2 CO2 + 2 Ammonium | cytosol | 3.5.1.54 | (SYM_RS14970 or SYM_RS10695) and (SYM_RS10690 or SYM_RS14975) | -
amidase | 4-Guanidinobutanamide + H2O → 4-Guanidinobutanoate + Ammonium | cytosol | 3.5.1.4 | SYM_RS17120 | -
amidase | H2O + 2-Phenylacetamide → Ammonium + phenylacetate | cytosol | 3.5.1.4 | SYM_RS17120 | -
amidase | Acetamide + H2O → Acetate + Ammonium | cytosol | 3.5.1.4 | SYM_RS17120 | -
amidase | Acrylamide + H2O → acrylate + Ammonium | cytosol | 3.5.1.4 | SYM_RS17120 | -
Arginine deiminase | L-arginine + H2O → L-citrulline + Ammonium | cytosol | 3.5.3.6 | SYM_RS06890 | -
arginine decarboxylase | L-arginine + H+ → agmatinium(2+) + CO2 | cytosol | 4.1.1.19 | SYM_RS09445 | -
agmatinase | agmatinium(2+) + H2O → Putrescine + Urea | cytosol | 3.5.3.11 | - | -
urease | H2O + 2 H+ + Urea → CO2 + 2 Ammonium | cytosol | 3.5.1.5 | (SYM_RS05175 and SYM_RS05180 and SYM_RS05170) or (SYM_RS05195 and SYM_RS05185 and SYM_RS05190 and SYM_RS05200) | -
Carbamate kinase | ATP + CO2 + Ammonium ⇌ ADP + Carbamoyl phosphate + 2 H+ | cytosol | 2.7.2.2 | SYM_RS12795 or SYM_RS06875 | -
L-Erythro-4-Hydroxyglutamate:2-Oxoglutarate Aminotransferase | 2-Oxoglutarate + erythro-4-hydroxy-L-glutamate(1-) → 4-hydroxy-2-oxoglutarate(2-) + L-glutamate | cytosol | 2.6.1.1 | SYM_RS16760 | -
methylthioadenosine nucleosidase | 5-Methylthioadenosine + H2O → 5-Methylthio-D-ribose + Adenine | cytosol | 3.2.2.16 | SYM_RS14920 and SYM_RS14920 | -
Nitric Oxide Synthase (Intermediate Forming) | L-arginine + H+ + NADPH + O2 → H2O + NADP+ + N-(omega)-Hydroxyarginine | cytosol | 1.14.13.39 | SYM_RS16655 | -
N-(omega)-Hydroxyarginine,NADPH:oxygen oxidoreductase (nitric-oxide-forming) | NADPH + 2 N-(omega)-Hydroxyarginine + 2 O2 → 2 L-citrulline + 2 H2O + H+ + NADP+ + 2 Nitric oxide | cytosol | 1.14.13.165 | SYM_RS16655 | -
L-ProlineNADP+ 5-oxidoreductase | NADP+ + L-proline ⇌ 1-Pyrroline-5-carboxylate + 2 H+ + NADPH | cytosol | 1.5.1.2 | SYM_RS14455 | -
L-ProlineNAD+ 5-Oxidoreductase | NAD+ + L-proline → 1-Pyrroline-5-carboxylate + 2 H+ + NADH | cytosol | 1.5.1.2, 1.5.99.8 | SYM_RS14455 | -
Proline Dehydrogenase | FAD + L-proline → 1-Pyrroline-5-carboxylate + FADH2 + H+ | cytosol | 1.5.-.-, 1.5.99.8 | SYM_RS15725 | -
Proline dehydrogenase (trans-4-Hydroxy-L-proline) | trans-4-hydroxy-L-proline + FAD ⇌ L-1-Pyrroline-3-hydroxy-5-carboxylate + FADH2 + H+ | cytosol | 1.5.99.8 | SYM_RS15725 | -

Subsystem: Arginine and proline metabolism